One subsystem of Alcanivorax-pacificus (paromita98/RECONSTRUCTION-OF-GENOME-SCALE-METABOLIC-MODEL), a genome-scale metabolic model of Isoalcanivorax pacificus: 3 reactions and 3 genes.

reaction | equation | compartment | EC | gene rule | PMID
ATP:L-aspartate 4-phosphotransferase | ATP + L-Aspartate <=> ADP + 4-Phospho-L-aspartate | cytosol | 2.7.2.4 | NZ_CP004387_1_2537036_2535843 | -
L-Aspartate-4-semialdehyde:NADP+ oxidoreductase (phosphorylating) | Phosphate + NADP + L-Aspartate4-semialdehyde <=> H+ + NADPH + 4-Phospho-L-aspartate | cytosol | 1.2.1.11 | NZ_CP004387_1_1828612_1829712 | -
L-Aspartate-4-semialdehyde hydro-lyase (adding pyruvate and cyclizing) | Pyruvate + L-Aspartate4-semialdehyde => H2O + H+ + (2S,4S)-4-Hydroxy-2,3,4,5-tetrahydrodipicolinate | cytosol | 4.3.3.7, 4.2.1.52 | NZ_CP004387_1_1436369_1437235 | -

Subsystem: dipicolinate biosynthesis